iRJ1321_auto (pwendering/respiration_modelling): Sterol biosynthesis: Steroid biosynthesis
Organism: an organism or community that the file does not name
60 reactions and 19 genes.

reaction | equation | compartment | EC | gene rule | PMID
geranylgeranyl diphosphate reductase | 3 H+ + 3 Reduced nicotinamide adenine dinucleotide phosphate + geranylgeranyl diphosphate <=> 3 NADP+ + Phytyl diphosphate | chloroplast | - | Naga_100207g6 | -
homogentisate phytyltransferase | H+ + Phytyl diphosphate + Homogentisate => CO2 + Diphosphate + 2-Methyl-6-phytylquinol | chloroplast | 2.5.1.115 | Naga_100225g6 | -
2-methyl-6-phytylquinol methyltransferase | S-Adenosyl-L-methionine + 2-Methyl-6-phytylquinol <=> H+ + S-Adenosyl-L-homocysteine + 2,3-Dimethyl-5-phytylquinol | chloroplast | - | Naga_100741g3 | -
farnesyl-diphosphate:farnesyl-diphosphate farnesyltransferase | 2 Farnesyl diphosphate => Diphosphate + Presqualene diphosphate | cytoplasm | 2.5.1.103 | (Naga_100571g1) or (Naga_100093g4) | -
presqualene-diphosphate diphosphate-lyase (reducing, squalene-forming) | H+ + Reduced nicotinamide adenine dinucleotide phosphate + Presqualene diphosphate => Diphosphate + NADP+ + Squalene | cytoplasm | - | (Naga_100093g4) or (Naga_100571g1) | -
Squalene epoxidase (NADP) | H+ + Reduced nicotinamide adenine dinucleotide phosphate + Oxygen + Squalene <=> H2O + NADP+ + (S)-2,3-Epoxysqualene | cytoplasm | 1.14.13.132 | Naga_100575g3 | -
Lanosterol synthase | (S)-2,3-Epoxysqualene <=> Lanosterol | cytoplasm | 5.4.99.7 | Naga_101364g2 | -
sterol 14alpha-demethylase | 2 H+ + 3 Reduced nicotinamide adenine dinucleotide phosphate + 3 Oxygen + Lanosterol => 4 H2O + 3 NADP+ + Formate + 4,4-Dimethyl-5alpha-cholesta-8,14,24-trien-3beta-ol | cytoplasm | 1.14.13.70 | Naga_100403g3 | -
DELTA14-sterol reductase | H+ + Reduced nicotinamide adenine dinucleotide phosphate + 4,4-Dimethyl-5alpha-cholesta-8,14,24-trien-3beta-ol => NADP+ + 4,4-Dimethyl-5alpha-cholesta-8,24-dien-3beta-ol | cytoplasm | 1.3.1.70 | Naga_100010g9 or Naga_100023g24 | -
methylsterol monooxygenase | 2 H+ + 3 Reduced nicotinamide adenine dinucleotide phosphate + 3 Oxygen + 4,4-Dimethyl-5alpha-cholesta-8,24-dien-3beta-ol => 4 H2O + 3 NADP+ + 4alpha-Carboxy-4beta-methyl-5alpha-cholesta-8,24-dien-3beta-ol | cytoplasm | 1.14.13.72 | Naga_100030g32 | -
3beta-hydroxysteroid-4alpha-carboxylate 3-dehydrogenase (decarboxylating) | NADP+ + 4alpha-Carboxy-4beta-methyl-5alpha-cholesta-8,24-dien-3beta-ol => CO2 + Reduced nicotinamide adenine dinucleotide phosphate + 3-Keto-4-methylzymosterol | cytoplasm | 1.1.1.170 | Naga_100046g20 | -
3beta-hydroxysteroid 3-dehydrogenase | H+ + Reduced nicotinamide adenine dinucleotide phosphate + 3-Keto-4-methylzymosterol => NADP+ + 4alpha-methyl-zymosterol | cytoplasm | 1.1.1.270 | - | -
methylsterol monooxygenase | 2 H+ + 3 Reduced nicotinamide adenine dinucleotide phosphate + 3 Oxygen + 4alpha-methyl-zymosterol => 4 H2O + 3 NADP+ + 4alpha-carboxy-5alpha-cholesta-8,24-dien-3beta-ol | cytoplasm | 1.14.13.72 | Naga_100030g32 | -
3beta-hydroxysteroid-4alpha-carboxylate 3-dehydrogenase (decarboxylating) | NADP+ + 4alpha-carboxy-5alpha-cholesta-8,24-dien-3beta-ol => CO2 + Reduced nicotinamide adenine dinucleotide phosphate + 5alpha-cholesta-8,24-dien-3-one | cytoplasm | 1.1.1.170 | Naga_100046g20 | -
3beta-hydroxysteroid 3-dehydrogenase | H+ + Reduced nicotinamide adenine dinucleotide phosphate + 5alpha-cholesta-8,24-dien-3-one => NADP+ + delta8,24-Cholestadien-3beta-ol | cytoplasm | 1.1.1.270 | - | -
sterol 24-c-methyltransferase | S-Adenosyl-L-methionine + delta8,24-Cholestadien-3beta-ol => H+ + S-Adenosyl-L-homocysteine + 24-Methylene-5alpha-cholest-8-en-3beta-ol | cytoplasm | 2.1.1.41 | (Naga_100140g8) or (Naga_100069g3) | -
cholestenol delta-isomerase | delta8,24-Cholestadien-3beta-ol => 5alpha-Cholesta-7,24-dien-3beta-ol | cytoplasm | 5.3.3.5 | Naga_100127g13 | -
delta24-sterol reductase | H+ + Reduced nicotinamide adenine dinucleotide phosphate + 5alpha-Cholesta-7,24-dien-3beta-ol => NADP+ + Lathosterol | cytoplasm | 1.3.1.72 | Naga_100012g52 | -
lathosterol,ferrocytochrome b5:oxygen oxidoreductase 5,6-dehydrogenating | H+ + Reduced nicotinamide adenine dinucleotide phosphate + Oxygen + Lathosterol => 2 H2O + NADP+ + 7-Dehydrocholesterol | cytoplasm | 1.14.19.20 | Naga_100017g62 | -
7-dehydrocholesterol reductase | H+ + Reduced nicotinamide adenine dinucleotide phosphate + 7-Dehydrocholesterol => NADP+ + Cholesterol | cytoplasm | 1.3.1.21 | Naga_100023g24 | -
Delta7-sterol-C5-desaturase | H+ + Reduced nicotinamide adenine dinucleotide phosphate + Oxygen + 5alpha-Cholesta-7,24-dien-3beta-ol => 2 H2O + NADP+ + Cholesta-5,7,24-triene-3beta-ol | cytoplasm | 1.14.19.20 | Naga_100017g62 | -
7-dehydrocholesterol reductase | H+ + Reduced nicotinamide adenine dinucleotide phosphate + Cholesta-5,7,24-triene-3beta-ol => NADP+ + Desmosterol | cytoplasm | 1.3.1.21 | Naga_100023g24 | -
delta24-sterol reductase | H+ + Reduced nicotinamide adenine dinucleotide phosphate + Desmosterol => NADP+ + Cholesterol | cytoplasm | 1.3.1.72 | Naga_100012g52 | -
DELTA14-sterol reductase | H+ + Reduced nicotinamide adenine dinucleotide phosphate + 4alpha-Methyl-5alpha-ergosta-8,14,24(28)-trien-3beta-ol <=> NADP+ + 4alpha-Methylfecosterol | cytoplasm | 1.3.1.70 | Naga_100010g9 or Naga_100023g24 | -
cholestenol delta-isomerase | 4alpha-Methylfecosterol => 24-Methylenelophenol | cytoplasm | 5.3.3.5 | Naga_100127g13 | -
delta24-sterol reductase | H+ + Reduced nicotinamide adenine dinucleotide phosphate + Lanosterol => NADP+ + 24,25-Dihydrolanosterol | cytoplasm | 1.3.1.72 | Naga_100012g52 | -
sterol 14alpha-demethylase | 2 H+ + 3 Reduced nicotinamide adenine dinucleotide phosphate + 3 Oxygen + 24,25-Dihydrolanosterol => 4 H2O + 3 NADP+ + Formate + 4,4-dimethyl-5-alpha-cholesta-8,14-dien-3-beta-ol | cytoplasm | 1.14.13.70 | Naga_100403g3 | -
DELTA14-sterol reductase | H+ + Reduced nicotinamide adenine dinucleotide phosphate + 4,4-dimethyl-5-alpha-cholesta-8,14-dien-3-beta-ol => NADP+ + 4,4-dimethyl-5alpha-cholesta-8-en-3-beta-ol | cytoplasm | 1.3.1.70 | Naga_100010g9 or Naga_100023g24 | -
methylsterol monooxygenase | 2 H+ + 3 Reduced nicotinamide adenine dinucleotide phosphate + 3 Oxygen + 4,4-dimethyl-5alpha-cholesta-8-en-3-beta-ol => 4 H2O + 3 NADP+ + 4alpha-carboxy-4beta-methyl-5alpha-cholesta-8-en-3beta-ol | cytoplasm | 1.14.13.72 | Naga_100030g32 | -
3beta-hydroxysteroid-4alpha-carboxylate 3-dehydrogenase (decarboxylating) | NADP+ + 4alpha-carboxy-4beta-methyl-5alpha-cholesta-8-en-3beta-ol => CO2 + Reduced nicotinamide adenine dinucleotide phosphate + 4alpha-methyl-5alpha-cholesta-8-en-3-one | cytoplasm | 1.1.1.170 | Naga_100046g20 | -
3beta-hydroxysteroid 3-dehydrogenase | H+ + Reduced nicotinamide adenine dinucleotide phosphate + 4alpha-methyl-5alpha-cholesta-8-en-3-one => NADP+ + 4alpha-methyl-cholesta-8-enol | cytoplasm | 1.1.1.270 | - | -
methylsterol monooxygenase | 2 H+ + 3 Reduced nicotinamide adenine dinucleotide phosphate + 3 Oxygen + 4alpha-methyl-cholesta-8-enol => 4 H2O + 3 NADP+ + 4alpha-carboxy-5alpha-cholesta-8-en-3beta-ol | cytoplasm | 1.14.13.72 | Naga_100030g32 | -
3beta-hydroxysteroid-4alpha-carboxylate 3-dehydrogenase (decarboxylating) | NADP+ + 4alpha-carboxy-5alpha-cholesta-8-en-3beta-ol => CO2 + Reduced nicotinamide adenine dinucleotide phosphate + 5alpha-cholesta-8-en-3-one | cytoplasm | 1.1.1.170 | Naga_100046g20 | -
3beta-hydroxysteroid 3-dehydrogenase | H+ + Reduced nicotinamide adenine dinucleotide phosphate + 5alpha-cholesta-8-en-3-one => NADP+ + 5alpha-Cholest-8-en-3beta-ol | cytoplasm | 1.1.1.270 | - | -
cholestenol delta-isomerase | 5alpha-Cholest-8-en-3beta-ol => Lathosterol | cytoplasm | 5.3.3.5 | Naga_100127g13 | -
sterol 14alpha-demethylase | 2 H+ + 3 Reduced nicotinamide adenine dinucleotide phosphate + 3 Oxygen + Obtusifoliol => 4 H2O + 3 NADP+ + Formate + 4alpha-Methyl-5alpha-ergosta-8,14,24(28)-trien-3beta-ol | cytoplasm | 1.14.13.70 | Naga_100403g3 | -
cytochrome p450 51a1 | Reduced nicotinamide adenine dinucleotide phosphate + Oxygen + 4,4-dimethyl-14alpha-formyl-5alpha-cholesta-8-en-3beta-ol => H2O + NADP+ + Formate + 4,4-dimethyl-5-alpha-cholesta-8,14-dien-3-beta-ol | cytoplasm | - | Naga_100403g3 | -
cytochrome p450 51a1 | H+ + Reduced nicotinamide adenine dinucleotide phosphate + Oxygen + Lanosterol => H2O + NADP+ + 14-hydroxylanosterol | cytoplasm | - | Naga_100403g3 | -
cytochrome p450 51a1 | H+ + Reduced nicotinamide adenine dinucleotide phosphate + Oxygen + 14-hydroxylanosterol => 2 H2O + NADP+ + 14-oxolanosterol | cytoplasm | - | Naga_100403g3 | -
cytochrome p450 51a1 | Reduced nicotinamide adenine dinucleotide phosphate + Oxygen + 14-oxolanosterol => H2O + NADP+ + Formate + 4,4-Dimethyl-5alpha-cholesta-8,14,24-trien-3beta-ol | cytoplasm | - | Naga_100403g3 | -
sterone reducatase | H+ + Reduced nicotinamide adenine dinucleotide phosphate + cycloeucalenone => NADP+ + Cycloeucalenol | cytoplasm | 1.1.1.- | - | -
cycloeucalenol cycloisomerase | Cycloeucalenol <=> Obtusifoliol | cytoplasm | 5.5.1.9 | Naga_100586g3 | -
C-4 methyl sterol oxidase | H+ + Reduced nicotinamide adenine dinucleotide phosphate + Oxygen + 4,4-dimethyl-5alpha-cholesta-8-en-3-beta-ol => H2O + NADP+ + 4alpha-hydroxymethyl-4beta-methyl-5alpha-cholesta-8-en-3beta-ol | cytoplasm | 1.14.13.72 | Naga_100030g32 | -
C-4 methyl sterol oxidase | H+ + Reduced nicotinamide adenine dinucleotide phosphate + Oxygen + 4alpha-hydroxymethyl-4beta-methyl-5alpha-cholesta-8-en-3beta-ol => 2 H2O + NADP+ + 4alpha-formyl-4beta-methyl-5alpha-cholesta-8-en-3beta-ol | cytoplasm | 1.14.13.72 | Naga_100030g32 | -
C-4 methyl sterol oxidase | Reduced nicotinamide adenine dinucleotide phosphate + Oxygen + 4alpha-formyl-4beta-methyl-5alpha-cholesta-8-en-3beta-ol => H2O + NADP+ + 4alpha-carboxy-4beta-methyl-5alpha-cholesta-8-en-3beta-ol | cytoplasm | 1.14.13.72 | Naga_100030g32 | -
C-4 methyl sterol oxidase | H+ + Reduced nicotinamide adenine dinucleotide phosphate + Oxygen + 4alpha-methyl-cholesta-8-enol => H2O + NADP+ + 4alpha-hydroxymethyl-5alpha-cholesta-8-en-3beta-ol | cytoplasm | 1.14.13.72 | Naga_100030g32 | -
C-4 methyl sterol oxidase | H+ + Reduced nicotinamide adenine dinucleotide phosphate + Oxygen + 4alpha-hydroxymethyl-5alpha-cholesta-8-en-3beta-ol => 2 H2O + NADP+ + 4alpha-formyl-5alpha-cholesta-8-en-3beta-ol | cytoplasm | 1.14.13.72 | Naga_100030g32 | -
3beta-hydroxysteroid 3-dehydrogenase | Reduced nicotinamide adenine dinucleotide phosphate + Oxygen + 4alpha-formyl-5alpha-cholesta-8-en-3beta-ol => H2O + NADP+ + 4alpha-carboxy-5alpha-cholesta-8-en-3beta-ol | cytoplasm | - | Naga_100030g32 | -
C-4 methyl sterol oxidase | H+ + Reduced nicotinamide adenine dinucleotide phosphate + Oxygen + 4,4-Dimethyl-5alpha-cholesta-8,24-dien-3beta-ol => H2O + NADP+ + 4alpha-hydroxymethyl-4beta-methyl-5alpha-cholesta-8,24-dien-3beta-ol | cytoplasm | 1.14.13.72 | Naga_100030g32 | -
C-4 methyl sterol oxidase | H+ + Reduced nicotinamide adenine dinucleotide phosphate + Oxygen + 4alpha-methyl-zymosterol => H2O + NADP+ + 4alpha-hydroxymethyl-5alpha-cholesta-8,24-dien-3beta-ol | cytoplasm | 1.14.13.72 | Naga_100030g32 | -
C-4 methyl sterol oxidase | H+ + Reduced nicotinamide adenine dinucleotide phosphate + Oxygen + 4alpha-hydroxymethyl-5alpha-cholesta-8,24-dien-3beta-ol => 2 H2O + NADP+ + 4alpha-formyl-5alpha-cholesta-8,24-dien-3beta-ol | cytoplasm | 1.14.13.72 | Naga_100030g32 | -
C-4 methyl sterol oxidase | Reduced nicotinamide adenine dinucleotide phosphate + Oxygen + 4alpha-formyl-5alpha-cholesta-8,24-dien-3beta-ol => H2O + NADP+ + 4alpha-carboxy-5alpha-cholesta-8,24-dien-3beta-ol | cytoplasm | 1.14.13.72 | Naga_100030g32 | -
cycloartenol synthase | (S)-2,3-Epoxysqualene <=> Cycloartenol | cytoplasm | 5.4.99.8 | (Naga_100315g4) or (Naga_101364g2) | -
sterol 24-c-methyltransferase | S-Adenosyl-L-methionine + Cycloartenol => H+ + S-Adenosyl-L-homocysteine + 24-Methylenecycloartanol | cytoplasm | 2.1.1.41 | (Naga_100140g8) or (Naga_100069g3) | -
Methylsterol monooxygenase 1-1 | H+ + Reduced nicotinamide adenine dinucleotide + Oxygen + Ferricytochrome b5 + 24-Methylenecycloartanol => H2O + NAD+ + Ferrocytochrome b5 + 4alpha-hydroxymethyl,4beta,14alpha-dimethyl-9beta,19-cyclo-5alpha-ergost-24(241)-en-3beta-ol | cytoplasm | 1.14.13.- | Naga_100030g32 | -
Methylsterol monooxygenase 1-1 | H+ + Reduced nicotinamide adenine dinucleotide + Oxygen + Ferricytochrome b5 + 4alpha-hydroxymethyl,4beta,14alpha-dimethyl-9beta,19-cyclo-5alpha-ergost-24(241)-en-3beta-ol => 2 H2O + NAD+ + Ferrocytochrome b5 + 4alpha-formyl,4beta,14alpha-dimethyl-9beta,19-cyclo-5alpha-ergost-24(241)-en-3beta-ol | cytoplasm | 1.14.13.- | - | -
Methylsterol monooxygenase 1-1 | Reduced nicotinamide adenine dinucleotide + Oxygen + Ferricytochrome b5 + 4alpha-formyl,4beta,14alpha-dimethyl-9beta,19-cyclo-5alpha-ergost-24(241)-en-3beta-ol => H2O + NAD+ + Ferrocytochrome b5 + 4alpha-carboxy-4beta,14alpha-dimethyl-9beta,19-cyclo-5alpha-ergost-24(241)-en-3beta-ol | cytoplasm | 1.14.13.- | - | -
3beta-hydroxysteroid-dehydrogenase/decarboxylase isoform 1 | NAD+ + 4alpha-carboxy-4beta,14alpha-dimethyl-9beta,19-cyclo-5alpha-ergost-24(241)-en-3beta-ol => Reduced nicotinamide adenine dinucleotide + CO2 + cycloeucalenone | cytoplasm | 1.1.1.- | - | -
cytochrome p450 51a1 | H+ + Reduced nicotinamide adenine dinucleotide phosphate + Oxygen + 24,25-Dihydrolanosterol => H2O + NADP+ + 4,4-dimethyl-14alpha-hydroxymethyl-5alpha-cholesta-8-en-3beta-ol | chloroplast | - | Naga_100403g3 | -
cytochrome p450 51a1 | H+ + Reduced nicotinamide adenine dinucleotide phosphate + Oxygen + 4,4-dimethyl-14alpha-hydroxymethyl-5alpha-cholesta-8-en-3beta-ol => 2 H2O + NADP+ + 4,4-dimethyl-14alpha-formyl-5alpha-cholesta-8-en-3beta-ol | chloroplast | - | Naga_100403g3 | -

Genes: Naga_100207g6, Naga_101364g2, Naga_100741g3, Naga_100010g9, Naga_100023g24, Naga_100315g4, Naga_100403g3, Naga_100575g3, Naga_100586g3, Naga_100225g6, Naga_100012g52, Naga_100017g62, Naga_100030g32, Naga_100046g20, Naga_100140g8, Naga_100069g3, Naga_100571g1, Naga_100093g4, Naga_100127g13